Biosynthesis of ansamycins in Staphylococcus aureus (strain ED98)
Subsystem of Path2Models BMID000000140730, a genome-scale metabolic model of Staphylococcus aureus (strain ED98). It holds 1 reaction and 1 gene.
The model assigns no subsystems; reactions are grouped by the KEGG pathway of their KEGG reaction, so a group may be only a fragment of its pathway. Arrows are two-way because the pipeline did not curate directions.

- sedoheptulose 7-phosphate(2-) + 1-deoxy-1-imino-D-erythrose 4-phosphate <-> 3-amino-3-deoxy-D-fructose 6-phosphate + D-ribose 5-phosphate in the intracellular. sedoheptulose-7-phosphate:D-glyceraldehyde-3-phosphate glycolaldehydetransferase (EC 2.2.1.-, 2.2.1.1), encoded by SAAV_1323.